A KEGG organism pathway
Organism: Escherichia sp. F1 (Prokaryotes > Bacteria > Enterobacteria > Escherichia)
The steps and any description are KEGG's general ones. This genome's genes are matched to them by orthology.
Only part of this genome's gene assignments is listed here.

[Reactions]
  sn-Glycerol 3-phosphate => 1-Acyl-sn-glycerol 3-phosphate. sn-Glycerol 3-phosphate + Acyl-CoA <=> 1-Acyl-sn-glycerol 3-phosphate + CoA (R00851, EC 2.3.1.15). Catalysed by glycerol-3-phosphate O-acyltransferase: plsB (ACK8NJ_22065).
  Glycerol => sn-Glycerol 3-phosphate. ATP + Glycerol <=> ADP + sn-Glycerol 3-phosphate (R00847, EC 2.7.1.30). Catalysed by glycerol kinase: glpK (ACK8NJ_22665).
  Acyl phosphate + sn-Glycerol 3-phosphate => 1-Acyl-sn-glycerol 3-phosphate. Acyl phosphate + sn-Glycerol 3-phosphate <=> 1-Acyl-sn-glycerol 3-phosphate + Orthophosphate (R12241, EC 2.3.1.275). Catalysed by acyl phosphate:glycerol-3-phosphate acyltransferase: plsY (ACK8NJ_03275).
  1,2-Diacyl-sn-glycerol => Phosphatidate. ATP + 1,2-Diacyl-sn-glycerol <=> ADP + Phosphatidate (R02240, EC 2.7.1.107). Catalysed by diacylglycerol kinase (ATP): dgkA (ACK8NJ_22060).
  Digalactosyl-diacylglycerol => 1,2-Diacyl-3-beta-D-galactosyl-sn-glycerol. Digalactosyl-diacylglycerol + H2O <=> 1,2-Diacyl-3-beta-D-galactosyl-sn-glycerol + D-Galactose (R04470, EC 3.2.1.22). Catalysed by alpha-galactosidase: melA (ACK8NJ_21670).
  Glycerone => Glycerone phosphate. Phosphoenolpyruvate + Glycerone <=> Pyruvate + Glycerone phosphate (R01012, EC 2.7.1.121). Catalysed by phosphoenolpyruvate---glycerone phosphotransferase subunit DhaK: dhaK (ACK8NJ_13470); phosphoenolpyruvate---glycerone phosphotransferase subunit DhaL: dhaL (ACK8NJ_13475); phosphoenolpyruvate---glycerone phosphotransferase subunit DhaM: dhaM (ACK8NJ_13480).
  D-Glycerate => 2-Phospho-D-glycerate. D-Glycerate + ATP <=> 2-Phospho-D-glycerate + ADP (R08572, EC 2.7.1.165). Catalysed by glycerate 2-kinase: garK (ACK8NJ_02965), glxK (ACK8NJ_17160).
  Glycerol <=> D-Glyceraldehyde. Glycerol + NADP+ <=> D-Glyceraldehyde + NADPH + H+ (R01041, EC 1.1.1.2). Catalysed by alcohol dehydrogenase (NADP+): yahK (ACK8NJ_18115).
  Acyl-[acyl-carrier protein] => Acyl phosphate. Acyl-[acyl-carrier protein] + Orthophosphate <=> Acyl phosphate + Acyl-carrier protein (R12240, EC 2.3.1.274). Catalysed by phosphate acyltransferase: plsX (ACK8NJ_14290).

Name of this pathway: Glycerolipid metabolism - Escherichia sp. F1
KEGG pathway esf00561
Class: Metabolism > Lipid metabolism
